One subsystem of AGORA2 Streptococcus mutans 2ST1, a genome-scale metabolic model of Streptococcus mutans 2ST1, version 2.01: 16 reactions and 2 genes.

- chorismate => 4-hydroxybenzoate + Pyruvate in the cytosol. Chorismate pyruvate lyase (EC 4.1.3.40), no gene assigned.
- 4-hydroxybenzoate + all-trans-Octaprenyl diphosphate => 3-Octaprenyl-4-hydroxybenzoate + Diphosphate in the cytosol. Hydroxybenzoate octaprenyltransferase (EC 2.5.1.39), no gene assigned.
- 3-Octaprenyl-4-hydroxybenzoate + H+ => 2-Octaprenylphenol + CO2 in the cytosol. Octaprenyl-hydroxybenzoate decarboxylase (EC 4.1.1.-), no gene assigned.
- 2-Octaprenylphenol + 2 ATP + 3 H2O + NAD+ => 2-Octaprenyl-6-hydroxyphenol + 2 ADP + 3 H+ + NADH + 2 phosphate in the cytosol. 2-Octaprenylphenol hydroxylase (anaerobic), no gene assigned.
- 2-Octaprenyl-6-hydroxyphenol + S-Adenosyl-L-methionine => 2-Octaprenyl-6-methoxyphenol + S-Adenosyl-L-homocysteine + H+ in the cytosol. 2-octaprenyl-6-hydroxyphenol methylase (EC 2.1.1.222, 2.1.1.64), no gene assigned.
- 2-Octaprenyl-6-methoxyphenol + 2 ATP + 3 H2O + NAD+ => 2-Octaprenyl-6-methoxy-1,4-benzoquinol + 2 ADP + 3 H+ + NADH + 2 phosphate in the cytosol. 2-octaprenyl-6-methoxyphenol hydroxylase (anaerobic) (EC 1.14.13.-), no gene assigned.
- 2-Octaprenyl-6-methoxy-1,4-benzoquinol + S-Adenosyl-L-methionine => 2-Octaprenyl-3-methyl-6-methoxy- 1,4-benzoquinol + S-Adenosyl-L-homocysteine + H+ in the cytosol. 2-Octaprenyl-6-methoxy-benzoquinol methylase (EC 2.1.1.201), no gene assigned.
- 2-Octaprenyl-3-methyl-6-methoxy- 1,4-benzoquinol + 2 ATP + 3 H2O + NAD+ => 2-Octaprenyl-3-methyl-5-hydroxy-6-methoxy-1,4-benzoquinol + 2 ADP + 3 H+ + NADH + 2 phosphate in the cytosol. 2-Octaprenyl-3-methyl-6-methoxy-1,4-benzoquinol hydroxylase (anaerobic) (EC 1.14.13.-), no gene assigned.
- 2-Octaprenyl-3-methyl-5-hydroxy-6-methoxy-1,4-benzoquinol + S-Adenosyl-L-methionine => S-Adenosyl-L-homocysteine + H+ + Ubiquinol-8 in the cytosol. 3-Dimethylubiquinonol 3-methyltransferase (EC 2.1.1.64), no gene assigned.
- 2-Demethylmenaquinone 8 + S-Adenosyl-L-methionine <=> S-Adenosyl-L-homocysteine + H+ + Menaquinone 8 in the cytosol. S-adenosylmethione:2-demthylmenaquinone methyltransferase (menaquinone 8), encoded by 857148.3.258.peg or 857148.3.260.peg.
- 2-Oxoglutarate + H+ + Isochorismate <=> 2-Succinyl-6-hydroxy-2,4-cyclohexadiene-1-carboxylate + CO2 + Pyruvate in the cytosol. 2 succinyl 6 hydroxy 2 4 cyclohexadiene 1 carboxylate synthase (EC 4.2.99.20, 2.2.1.9), no gene assigned.
- 2-Succinyl-6-hydroxy-2,4-cyclohexadiene-1-carboxylate => H2O + o-Succinylbenzoate in the cytosol. O-succinylbenzoate-CoA synthase (EC 4.2.1.-), no gene assigned.
- ATP + CoA + o-Succinylbenzoate => AMP + Diphosphate + O-Succinylbenzoyl-CoA in the cytosol. o-succinylbenzoate-CoA ligase (EC 6.2.1.26), no gene assigned.
- O-Succinylbenzoyl-CoA => CoA + 1,4-Dihydroxy-2-naphthoate in the cytosol. naphthoate synthase (EC 4.1.3.36), no gene assigned.
- 1,4-Dihydroxy-2-naphthoate + all-trans-Octaprenyl diphosphate => 2-Demethylmenaquinone 8 + CO2 + H+ + Diphosphate in the cytosol. 1,4-dihydroxy-2-naphthoate octaprenyltransferase, no gene assigned.
- chorismate <=> Isochorismate in the cytosol. isochorismate synthase (EC 5.4.99.6), no gene assigned.

Genes: 857148.3.258.peg, 857148.3.260.peg

Subsystem: Ubiquinone and other terpenoid-quinone biosynthesis